One subsystem of Lactobacillus paracasei N1115 (Tjmoutinho/Lactobacillus), a genome-scale metabolic model of Lacticaseibacillus paracasei N1115: 7 reactions and 3 genes.
The model file names no subsystems; reactions are grouped by the subsystem or pathway that their identifiers have in BiGG, VMH, KEGG or MetaCyc, so a group may be only a fragment of its pathway.

1. rxn04723, EC 1.2.1.-
   H2O + NAD + 3-Methylsalicylaldehyde <-> NADH + 2 H+ + 3-Methylsalicylate  (cytosol)
   Genes: 1446494_._3_._peg_._2904

2. (2-naphthyl)methanol:NAD+ oxidoreductase, EC 1.1.1.1
   NAD + (2-Naphthyl)methanol <-> NADH + H+ + 2-Naphthaldehyde  (cytosol)
   Genes: 1446494_._3_._peg_._2035 or 1446494_._3_._peg_._2109

3. rxn04737, EC 1.2.1.-
   H2O + NAD + 2-Naphthaldehyde <-> NADH + 2 H+ + 2-Naphthoic acid  (cytosol)
   Genes: 1446494_._3_._peg_._2904

4. salicylaldehyde:NAD+ oxidoreductase, EC 1.2.1.-, 1.2.1.65
   H2O + NAD + Salicylaldehyde <-> NADH + 2 H+ + SALC  (cytosol)
   Genes: 1446494_._3_._peg_._2904

5. 1-hydroxymethylnaphthalene:NAD+ oxidoreductase, EC 1.1.1.1
   NAD + 1-Naphthalenemethanol <-> NADH + H+ + 1-Naphthaldehyde  (cytosol)
   Genes: 1446494_._3_._peg_._2035 or 1446494_._3_._peg_._2109

6. rxn04727, EC 1.2.1.-
   H2O + NAD + 1-Naphthaldehyde <-> NADH + 2 H+ + 1-Naphthoic acid  (cytosol)
   Genes: 1446494_._3_._peg_._2904

7. rxn04744, EC 1.2.1.-
   H2O + NAD + 4-Hydroxymethylsalicylaldehyde <-> NADH + 2 H+ + 4-Hydroxymethylsalicylate  (cytosol)
   Genes: 1446494_._3_._peg_._2904

Genes: 1446494_._3_._peg_._2904, 1446494_._3_._peg_._2035, 1446494_._3_._peg_._2109

Subsystem: Naphthalene degradation